1440772.3 (emmamglass/PATHGENN): One carbon pool by folate
Organism: Streptococcus pyogenes STAB901
14 reactions and 11 genes.
The model file names no subsystems; reactions are grouped by the subsystem or pathway that their identifiers have in BiGG, VMH, KEGG or MetaCyc, so a group may be only a fragment of its pathway.
The model names genes by KEGG entries, such as acf:AciM339_1462. These are probably homologs, not this organism's own genes.

1. 5-Formyltetrahydrofolate:L-glutamate N-formiminotransferase (rxn02283_c), EC 2.1.2.5
   5-Formyltetrahydrofolate + L-Glutamate -> N-Formyl-L-glutamate + H+ + Tetrahydrofolate  (cytosol)
   Genes: acf:AciM339_1462 or spyo:STAB901_08620

2. 5,6,7,8-Tetrahydrofolate:Nadp+ Oxidoreductase (rxn12649_c), EC 1.5.1.3
   Folate + 2 NADPH + 2 H+ <-> 2 NADP + Tetrahydrofolate  (cytosol)
   Genes: spg:SpyM3_0602

3. 5,6,7,8-tetrahydrofolate:NADP+ oxidoreductase (rxn30104_c), EC 1.5.1.3
   NADP + Tetrahydrofolate <-> NADPH + H+ + Dihydrofolate  (cytosol)
   Genes: spg:SpyM3_0602

4. Dihydrofolate:NAD+ oxidoreductase (rxn01601_c), EC 1.5.1.3
   Dihydrofolate + NAD <-> NADH + H+ + Folate  (cytosol)
   Genes: spg:SpyM3_0602

5. 5,6,7,8-Tetrahydrofolate:NAD+ oxidoreductase (rxn14120_c), EC 1.5.1.3
   2 NAD + Tetrahydrofolate <-> 2 NADH + 2 H+ + Folate  (cytosol)
   Genes: spg:SpyM3_0602

6. Dihydrofolate:NADP+ oxidoreductase (rxn01602_c), EC 1.5.1.3
   NADP + Dihydrofolate <-> NADPH + H+ + Folate  (cytosol)
   Genes: spg:SpyM3_0602

7. 5,6,7,8-Tetrahydrofolate:NAD+ oxidoreductase (rxn32434_c), EC 1.5.1.3
   NADH + H+ + Dihydrofolate <-> NAD + Tetrahydrofolate  (cytosol)
   Genes: spg:SpyM3_0602

8. 10-Formyltetrahydrofolate:L-methionyl-tRNA N-formyltransferase (rxn30128_c), EC 2.1.2.9
   L-Methionyl-tRNA + 10-Formyltetrahydrofolate <-> N-Formylmethionyl-tRNA + H+ + Tetrahydrofolate  (cytosol)
   Genes: eat:EAT1b_2867 or spb:M28_Spy1379 or esi:Exig_1926

9. Formate--Tetrahydrofolate Ligase (rxn31923_c), EC 6.3.4.3
   ATP + Formate + Tetrahydrofolate <-> ADP + Phosphate + 10-Formyltetrahydrofolate  (cytosol)
   Genes: spy:SPy_1213 or spyo:STAB901_08630

10. Methenyltetrahydrofolate Cyclohydrolase (rxn35246_c), EC 3.5.4.9
   H+ + 10-Formyltetrahydrofolate <-> H2O + 5-10-Methenyltetrahydrofolate  (cytosol)
   Genes: spyo:STAB901_06160

11. 5-Formiminotetrahydrofolate ammonia-lyase (cyclizing) (rxn01654_c), EC 4.3.1.4
   5-Formiminotetrahydrofolate + 2 H+ <-> 5-10-Methenyltetrahydrofolate + NH3  (cytosol)
   Genes: acf:AciM339_1462

12. Methylenetetrahydrofolate Dehydrogenase (Nadp+) (rxn32777_c), EC 1.5.1.5
   NADPH + 5-10-Methenyltetrahydrofolate <-> NADP + 5-10-Methylenetetrahydrofolate  (cytosol)
   Genes: spyo:STAB901_06160

13. N2-Formyl-N1-(5-phospho-D-ribosyl)glycinamide formyltransferase (rxn35343_c), EC 2.1.2.2
   2 H+ + Tetrahydrofolate + N-Formyl-GAR <-> H2O + 5-10-Methenyltetrahydrofolate + GAR  (cytosol)
   Genes: spj:MGAS2096_Spy0027

14. 5-Formyltetrahydrofolate Cyclo-Ligase (rxn32228_c), EC 6.3.3.2
   ATP + 5-Formyltetrahydrofolate -> ADP + Phosphate + 5-10-Methenyltetrahydrofolate  (cytosol)
   Genes: rum:CK1_06990

Genes: spg:SpyM3_0602, acf:AciM339_1462, spyo:STAB901_08620, eat:EAT1b_2867, spb:M28_Spy1379, esi:Exig_1926, spyo:STAB901_06160, spy:SPy_1213, spyo:STAB901_08630, spj:MGAS2096_Spy0027, rum:CK1_06990